KBase model GCF_000189295.2: Pyruvate metabolism
Organism: Pseudodesulfovibrio mercurii
7 reactions and 13 genes.
The model file names no subsystems; reactions are grouped by the subsystem or pathway that their identifiers have in BiGG, VMH, KEGG or MetaCyc, so a group may be only a fragment of its pathway.

reaction | equation | compartment | EC | gene rule | PMID
(S)-lactaldehyde:NAD+ oxidoreductase | H2O + NAD + L-Lactaldehyde ⇌ NADH + 2 H+ + L-Lactate | cytosol | 1.2.1.-, 1.2.1.21, 1.2.1.22 | DND132_RS14050 | -
Acetyl phosphate phosphohydrolase | H2O + Acetylphosphate → Phosphate + Acetate + H+ | cytosol | 3.6.1.7 | DND132_RS08550 | -
(R)-S-Lactoylglutathione hydrolase | H2O + (R)-S-Lactoylglutathione → GSH + H+ + D-Lactate | cytosol | 3.1.2.6 | DND132_RS07415 and DND132_RS08430 | -
Acetyl-CoA:formate C-acetyltransferase | Acetyl-CoA + Formate ⇌ CoA + Pyruvate | cytosol | 2.3.1.54 | (DND132_RS10175 and DND132_RS08020) or (DND132_RS10170 and DND132_RS08025) | -
ATP:pyruvate,water phosphotransferase | H2O + ATP + Pyruvate → Phosphate + AMP + Phosphoenolpyruvate + 3 H+ | cytosol | 2.7.9.2 | DND132_RS06760 and DND132_RS15250 | -
acetyl-CoA:glyoxylate C-acetyltransferase (thioester-hydrolysing, carboxymethyl-forming) | H2O + Acetyl-CoA + Glyoxalate → CoA + H+ + L-Malate | cytosol | 2.3.3.9, 4.1.3.2 | DND132_RS00815 | -
(S)-Malate:NADP+ oxidoreductase(oxaloacetate-decarboxylating) | NADP + L-Malate → NADPH + CO2 + Pyruvate | cytosol | 1.1.1.40 | DND132_RS09370 and DND132_RS14500 | -

Genes: DND132_RS06760, DND132_RS15250, DND132_RS14050, DND132_RS08550, DND132_RS09370, DND132_RS14500, DND132_RS07415, DND132_RS08430, DND132_RS10175, DND132_RS08020, DND132_RS10170, DND132_RS08025, DND132_RS00815